sitosterol degradation to androstenedione in Nostoc punctiforme
Subsystem of Nostoc-punctiforme (paromita98/RECONSTRUCTION-OF-GENOME-SCALE-METABOLIC-MODEL), a genome-scale metabolic model of Nostoc punctiforme. It holds 37 reactions and 1 gene.

1. Succinyl-CoA:acetyl-CoA C-acyltransferase, EC 2.3.1.16
   CoA + 3-Oxoadipyl-CoA → Acetyl-CoA + Succinyl-CoA  (cytosol)

2. acetyl-CoA:propanoyl-CoA 2-C-acetyltransferase, EC 2.3.1.16
   Acetyl-CoA + Propionyl-CoA ⇌ CoA + 2-Methylacetoacetyl-CoA  (cytosol)

3. butanoyl-CoA:acetyl-CoA C-butanoyltransferase, EC 2.3.1.16
   Acetyl-CoA + Butyryl-CoA ⇌ CoA + 3-Oxohexanoyl-CoA  (cytosol)

4. Octanoyl-CoA:acetyl-CoA C-acyltransferase, EC 2.3.1.16
   Acetyl-CoA + Octanoyl-CoA ⇌ CoA + 3-Oxodecanoyl-CoA  (cytosol)

5. myristoyl-CoA:acetylCoA C-myristoyltransferase, EC 2.3.1.16
   Acetyl-CoA + Myristoyl-CoA ⇌ CoA + 3-Oxopalmitoyl-CoA  (cytosol)

6. Decanoyl-CoA:acetyl-CoA C-acyltransferase, EC 2.3.1.16
   Acetyl-CoA + Decanoyl-CoA ⇌ CoA + 3-Oxododecanoyl-CoA  (cytosol)

7. Hexanoyl-CoA:acetyl-CoA C-acyltransferase, EC 2.3.1.16
   Acetyl-CoA + Hexanoyl-CoA ⇌ CoA + 3-Oxooctanoyl-CoA  (cytosol)

8. rxn03796, EC 2.3.1.16
   CoA + Benzoyl acetyl-CoA ⇌ H+ + Acetyl-CoA + Benzoyl-CoA  (cytosol)

9. Acyl-CoA:acetyl-CoA C-acyltransferase, EC 2.3.1.16
   Acetyl-CoA + Acyl-CoA ⇌ CoA + 3-Oxoacyl-CoA  (cytosol)

10. Lauroyl-CoA:acetyl-CoA C-acyltransferase, EC 2.3.1.16
   Acetyl-CoA + Lauroyl-CoA ⇌ CoA + 3-Oxotetradecanoyl-CoA  (cytosol)

11. rxn07681, EC 2.3.1.16
   Acetyl-CoA + OPC6-CoA ⇌ CoA + 3-Oxo-OPC8-CoA  (cytosol)

12. rxn07685, EC 2.3.1.16
   Acetyl-CoA + OPC4-CoA ⇌ CoA + 3-Oxo-OPC6-CoA  (cytosol)

13. rxn07689, EC 2.3.1.16
   Acetyl-CoA + (+)-7-Isojasmonic acid CoA ⇌ CoA + 3-Oxo-OPC4-CoA  (cytosol)

14. rxn07727, EC 2.3.1.16
   Acetyl-CoA + (4Z,7Z,10Z,13Z,16Z,19Z)-Docosahexaenoyl-CoA ⇌ CoA + (6Z,9Z,12Z,15Z,18Z,21Z)-3-Oxotetracosahexa-6,9,12,15,18,21-enoyl-CoA  (cytosol)

15. rxn07743, EC 2.3.1.16
   Acetyl-CoA + (4Z,7Z,10Z,13Z,16Z)-Docosapentaenoyl-CoA ⇌ CoA + (6Z,9Z,12Z,15Z,18Z)-3-Oxotetracosapenta-6,9,12,15,18-enoyl-CoA  (cytosol)

16. 7-methyl-3-oxo-6-octenoyl-CoA:acetyl-CoA C-acyltransferase, EC 2.3.1.16
   CoA + 7-Methyl-3-oxo-6-octenoyl-CoA ⇌ Acetyl-CoA + 5-Methylhex-4-enoyl-CoA  (cytosol)

17. 3-methylcrotonyl-CoA:acetyl-CoA C-acyltransferase, EC 2.3.1.16
   CoA + 5-Methyl-3-oxo-4-hexenoyl-CoA ⇌ H+ + Acetyl-CoA + Dimethylacryloyl-CoA  (cytosol)

18. 3beta-Hydroxyandrost-5-en-17-one:NAD+ 3-oxidoreductase/delta5-delta-4 isomerase, EC 5.3.3.1
   NAD + DHA ⇌ H+ + NADH + Androstenedione  (cytosol)
   Genes: NC_010628_1_8072991_8071549

19. 3beta-Hydroxyandrost-5-en-17-one:NADP+ 3-oxidoreductase, EC 5.3.3.1
   NADP + DHA ⇌ H+ + NADPH + Androstenedione  (cytosol)
   Genes: NC_010628_1_8072991_8071549

20. Pregnenolone:NAD+ 3-oxidoreductase, EC 5.3.3.1
   NAD + Pregnenolone ⇌ H+ + NADH + Progesterone  (cytosol)
   Genes: NC_010628_1_8072991_8071549

21. Pregnenolone:NADP+ 3-oxidoreductase, EC 5.3.3.1
   NADP + Pregnenolone ⇌ H+ + NADPH + Progesterone  (cytosol)
   Genes: NC_010628_1_8072991_8071549

22. Testosterone delta5-delat4-isomerase, EC 5.3.3.1
   H+ + NADH + Testosterone ⇌ NAD + Androstenediol  (cytosol)
   Genes: NC_010628_1_8072991_8071549

23. Testosterone delta5-delat4-isomerase, EC 5.3.3.1
   H+ + NADPH + Testosterone ⇌ NADP + Androstenediol  (cytosol)
   Genes: NC_010628_1_8072991_8071549

24. 3-Oxo-delta5-steroid delta5-delat4-isomerase, EC 5.3.3.1
   3-Oxo-delta5-steroid ⇌ 3-Oxo-delta4-steroid  (cytosol)
   Genes: NC_010628_1_8072991_8071549

25. Cortisol delta5-delat4-isomerase, EC 5.3.3.1
   H+ + NADH + Cortisol ⇌ NAD + 11beta,17alpha,21-Trihydroxypregnenolone  (cytosol)
   Genes: NC_010628_1_8072991_8071549

26. Cortisol delta5-delat4-isomerase, EC 5.3.3.1
   H+ + NADPH + Cortisol ⇌ NADP + 11beta,17alpha,21-Trihydroxypregnenolone  (cytosol)
   Genes: NC_010628_1_8072991_8071549

27. 17alpha-Hydroxypregnenolone:NAD+ 3-oxidoreductase, EC 5.3.3.1
   NAD + 17alpha-Hydroxypregnenolone ⇌ H+ + NADH + 17alpha-Hydroxyprogesterone  (cytosol)
   Genes: NC_010628_1_8072991_8071549

28. 17alpha-Hydroxypregnenolone:NADP+ 3-oxidoreductase, EC 5.3.3.1
   NADP + 17alpha-Hydroxypregnenolone ⇌ H+ + NADPH + 17alpha-Hydroxyprogesterone  (cytosol)
   Genes: NC_010628_1_8072991_8071549

29. 21-Hydroxypregnenolone:NAD+ 3-oxidoreductase, EC 5.3.3.1
   NAD + 21-Hydroxypregnenolone ⇌ H+ + NADH + DOC  (cytosol)
   Genes: NC_010628_1_8072991_8071549

30. 21-Hydroxypregnenolone:NADP+ 3-oxidoreductase, EC 5.3.3.1
   NADP + 21-Hydroxypregnenolone ⇌ H+ + NADPH + DOC  (cytosol)
   Genes: NC_010628_1_8072991_8071549

31. 16alpha-Hydroxyandrost-4-ene-3,17-dione delta5-delat4-isomerase, EC 5.3.3.1
   H+ + NADH + 4-Androsten-16alpha-ol-3,17-dione ⇌ NAD + 16alpha-Hydroxydehydroepiandrosterone  (cytosol)
   Genes: NC_010628_1_8072991_8071549

32. 16alpha-Hydroxyandrost-4-ene-3,17-dione delta5-delat4-isomerase, EC 5.3.3.1
   H+ + NADPH + 4-Androsten-16alpha-ol-3,17-dione ⇌ NADP + 16alpha-Hydroxydehydroepiandrosterone  (cytosol)
   Genes: NC_010628_1_8072991_8071549

33. acetyl-CoA C-acyltransferase, putative / 3-ketoacyl-CoA thiolase, putative, EC 2.3.1.16
   CoA + 3alpha,7alpha-Dihydroxy-5beta-24-oxocholestanoyl-CoA → Propionyl-CoA + Chenodeoxyglycocholoyl-CoA  (cytosol)

34. 11-Deoxycortisol delta5-delat4-isomerase, EC 5.3.3.1
   H+ + NADH + Cortodoxone ⇌ NAD + 17alpha,21-Dihydroxypregnenolone  (cytosol)
   Genes: NC_010628_1_8072991_8071549

35. 11-Deoxycortisol delta5-delat4-isomerase, EC 5.3.3.1
   H+ + NADPH + Cortodoxone ⇌ NADP + 17alpha,21-Dihydroxypregnenolone  (cytosol)
   Genes: NC_010628_1_8072991_8071549

36. Delta5-3-ketosteroid isomerase, EC 5.3.3.1
   Campesterol ⇌ Campest-4-en-3beta-ol  (cytosol)
   Genes: NC_010628_1_8072991_8071549

37. 3-ketoacyl-CoA thiolase, EC 2.3.1.16
   CoA + 3-Oxostearoyl-CoA → H+ + Acetyl-CoA + Palmitoyl-CoA  (cytosol)